Lysine biosynthesis in Bartonella quintana RM-11
Subsystem of Path2Models BMID000000142582, a genome-scale metabolic model of Bartonella quintana RM-11. It holds 15 reactions and 14 genes.
The model assigns no subsystems; reactions are grouped by the KEGG pathway of their KEGG reaction, so a group may be only a fragment of its pathway. Arrows are two-way because the pipeline did not curate directions.

1. ATP:L-aspartate 4-phosphotransferase (MNXR861_i), EC 2.7.2.4
   ATP + L-aspartate(1-) <=> 4-phosphonato-L-aspartic acid(2-) + ADP  (intracellular)
   Genes: RM11_0286

2. L-Aspartate-4-semialdehyde:NADP+ oxidoreductase (phosphorylating) (MNXR832_i), EC 1.2.1.11
   H(+) + 4-phosphonato-L-aspartic acid(2-) + NADPH <=> L-aspartate 4-semialdehyde + NADP(+) + phosphate  (intracellular)
   Genes: RM11_0952

3. L-Homoserine:NAD+ oxidoreductase (MNXR3044_i), EC 1.1.1.3
   H(+) + NADH(2-) + L-aspartate 4-semialdehyde <=> L-homoserine zwitterion + NAD(+)  (intracellular)
   Genes: RM11_0735 or RM11_0736

4. L-homoserine:NADP+ oxidoreductase (MNXR3045_i), EC 1.1.1.3
   H(+) + L-aspartate 4-semialdehyde + NADPH <=> L-homoserine zwitterion + NADP(+)  (intracellular)
   Genes: RM11_0735 or RM11_0736

5. 2,3,4,5-Tetrahydrodipicolinate:NADP+ oxidoreductase (MNXR1556_i), EC 1.3.1.26
   H(+) + NADPH + (S)-2,3-dihydrodipicolinate <=> (S)-2,3,4,5-tetrahydrodipicolinate(2-) + NADP(+)  (intracellular)
   Genes: RM11_0923

6. 2,3,4,5-Tetrahydrodipicolinate:NAD+ oxidoreductase (MNXR15595_i), EC 1.3.1.26
   H(+) + NADH(2-) + (S)-2,3-dihydrodipicolinate <=> (S)-2,3,4,5-tetrahydrodipicolinate(2-) + NAD(+)  (intracellular)
   Genes: RM11_0923

7. Succinyl-CoA:2,3,4,5-tetrahydropyridine-2,6-dicarboxylate N-succinyltransferase (MNXR5036_i), EC 2.3.1.117
   H2O + (S)-2,3,4,5-tetrahydrodipicolinate(2-) + succinyl-CoA(5-) <=> CoA + L-2-succinylamino-6-oxoheptanedioate(3-)  (intracellular)
   Genes: RM11_0062

8. N-Succinyl-L-2,6-diaminoheptanedioate:2-oxoglutarate amino-transferase (MNXR32377_i), EC 2.6.1.17
   L-2-succinylamino-6-oxoheptanedioate(3-) + L-glutamate <=> N-(3-carboxylatopropionyl)-LL-2,6-diaminopimelate(2-) + 2-oxoglutarate  (intracellular)
   Genes: RM11_0096

9. N-Succinyl-LL-2,6-diaminoheptanedioate amidohydrolase (MNXR4792_i), EC 3.5.1.18
   succinate(2-) + (2S,6S)-2,6-diaminopimelic acid dizwitterion <=> N-(3-carboxylatopropionyl)-LL-2,6-diaminopimelate(2-) + H2O  (intracellular)
   Genes: RM11_0044

10. L-aspartate-4-semialdehyde hydro-lyase [adding pyruvate and cyclizing; (2S,4S)-4-hydroxy-2,3,4,5-tetrahydrodipicolinate-forming] (MNXR61396_i), EC 4.3.3.-, 4.3.3.7
   pyruvate + L-aspartate 4-semialdehyde <=> H(+) + H2O + (4S)-4-hydroxy-2,3,4,5-tetrahydro-(2S)-dipicolinate  (intracellular)
   Genes: RM11_0402

11. UDP-N-acetylmuramoyl-L-alanyl-D-glutamyl-meso-2,6-diaminoheptanedioate:D-alanyl-D-alanine ligase(ADP-forming) (MNXR5251_i), EC 6.3.2.10, 6.3.2.15
   H(+) + UDP-N-acetylmuramoyl-L-alanyl-D-glutamyl-6-carboxy-L-lysyl-D-alanyl-D-alanine + ADP + phosphate <=> UDP-N-acetylmuramoyl-L-alanyl-D-gamma-glutamyl-meso-2,6-diaminoheptanedioate(4-) + ATP + D-alanyl-D-alanine  (intracellular)
   Genes: RM11_0845

12. UDP-N-acetylmuramoyl-L-alanyl-D-glutamate:(L)-meso-2,6-diaminoheptanedioate gamma-ligase (ADP-forming) (MNXR5186_i), EC 6.3.2.13
   H(+) + UDP-N-acetylmuramoyl-L-alanyl-D-gamma-glutamyl-meso-2,6-diaminoheptanedioate(4-) + ADP + phosphate <=> ATP + meso-2,6-diaminopimelic acid dizwitterion + UDP-N-acetylmuramoyl-L-alanyl-D-glutamate(4-)  (intracellular)
   Genes: RM11_0846

13. LL-2,6-Diaminoheptanedioate 2-epimerase (MNXR1432_i), EC 5.1.1.7
   (2S,6S)-2,6-diaminopimelic acid dizwitterion <=> meso-2,6-diaminopimelic acid dizwitterion  (intracellular)
   Genes: RM11_1243

14. meso-2,6-diaminoheptanedioate carboxy-lyase (L-lysine-forming) (MNXR1430_i), EC 4.1.1.20
   H(+) + meso-2,6-diaminopimelic acid dizwitterion <=> CO(2) + L-lysinium(1+)  (intracellular)
   Genes: RM11_1202

15. 2-Hydroxybutane-1,2,4-tricarboxylate hydro-lyase (MNXR3441_i), EC 4.2.1.114, 4.2.1.36, 4.2.1.79
   H2O + but-1-ene-1,2,4-tricarboxylate <=> (2R)-homocitrate  (intracellular)
   Genes: RM11_0102